One subsystem of AGORA2 Escherichia coli P0299917 1, a genome-scale metabolic model of Escherichia coli P0299917 1, version 2.01: 12 reactions and 7 genes.

1. Cytosine Deaminase, EC 3.5.4.1
   cytosine + Water + proton → Ammonium + uracil  (cytosol)
   Genes: ECP02999171_RS02745

2. Pyrimidine-Nucleoside Phosphorylase (Uracil), EC 2.4.2.2, 2.4.2.3
   hydrogenphosphate + Uridine ⇌ alpha-D-Ribose 1-phosphate + uracil  (cytosol)
   Genes: ECP02999171_RS24270

3. DUTP Diphosphatase, EC 3.6.1.-, 3.6.1.23, 3.6.1.9
   dUTP + Water → dUMP + proton + Diphosphate  (cytosol)
   Genes: ECP02999171_RS23160

4. 5-Nucleotidase (dUMP), EC 3.1.3.5, 3.1.3.89
   dUMP + Water → Deoxyuridine + hydrogenphosphate  (cytosol)
   Genes: ECP02999171_RS03460 or ECP02999171_RS17540

5. 5-Methylcytosine aminohydrolase, EC 3.5.4.1
   5-Methylcytosine + Water + proton → Ammonium + Thymine  (cytosol)
   Genes: ECP02999171_RS02745

6. Thymidine Phosphorylase, EC 2.4.2.2, 2.4.2.4
   hydrogenphosphate + Thymidine ⇌ 2-Deoxy-D-ribose 1-phosphate + Thymine  (cytosol)
   Genes: ECP02999171_RS00680

7. 5-Nucleotidase (UMP), EC 3.1.3.5
   Water + UMP → hydrogenphosphate + Uridine  (cytosol)
   Genes: ECP02999171_RS03460

8. 5-Nucleotidase (dCMP), EC 3.1.3.5, 3.1.3.89
   dCMP + Water → Deoxycytidine + hydrogenphosphate  (cytosol)
   Genes: ECP02999171_RS03460

9. Deoxycytidine Deaminase, EC 3.5.4.5
   Deoxycytidine + Water + proton → Deoxyuridine + Ammonium  (cytosol)
   Genes: ECP02999171_RS14145

10. 5-Nucleotidase (CMP), EC 3.1.3.5, 3.1.3.91
   CMP + Water → Cytidine + hydrogenphosphate  (cytosol)
   Genes: ECP02999171_RS03460

11. Cytidine Deaminase, EC 3.5.4.5
   Cytidine + Water + proton → Ammonium + Uridine  (cytosol)
   Genes: ECP02999171_RS14145

12. 5-Nucleotidase (dTMP), EC 3.1.3.35, 3.1.3.5, 3.1.3.89
   dTMP + Water → hydrogenphosphate + Thymidine  (cytosol)
   Genes: ECP02999171_RS03460

Subsystem: Pyrimidine catabolism